# Oxidative phosphorylation - Sphingobium sp. WTD-1
KEGG pathway spwt00190
Organism: Sphingobium sp. WTD-1 (Prokaryotes > Bacteria > Alphaproteobacteria > Sphingobium)
Derived from the reference map by orthology, which does not show that the pathway is active here.
Only part of this genome's gene assignments is listed here.
Class: Metabolism > Energy metabolism

Reactions
  Succinate + Quinone => Fumarate + Hydroquinone. Quinone + Succinate <=> Hydroquinone + Fumarate (R02164, EC 1.3.5.1). Catalysed by succinate dehydrogenase flavoprotein subunit: sdhA (N6H05_25020); succinate dehydrogenase iron-sulfur subunit: N6H05_22240; succinate dehydrogenase cytochrome b subunit: sdhC (N6H05_25030); succinate dehydrogenase membrane anchor subunit: sdhD (N6H05_25025).
  Ubiquinone + NADH + H+ => Ubiquinol + NAD+. Ubiquinone + NADH + H+ + 4 H+ <=> Ubiquinol + NAD+ + 4 H+ (R11945, EC 7.1.1.2). Catalysed by NADH-quinone oxidoreductase subunit F: nuoF (N6H05_20675); NADH-quinone oxidoreductase subunit G: nuoG (N6H05_20670); NADH-quinone oxidoreductase subunit H: nuoH (N6H05_20665); NADH-quinone oxidoreductase subunit I: nuoI (N6H05_20660); NADH-quinone oxidoreductase subunit K: nuoK (N6H05_20650); NADH-quinone oxidoreductase subunit L: nuoL (N6H05_20645); NADH-quinone oxidoreductase subunit M: N6H05_20640; NADH-quinone oxidoreductase subunit N: nuoN (N6H05_20635).

Other genes on the map
  ccoN (N6H05_25715): cytochrome c oxidase cbb3-type subunit I [K00404; EC 7.1.1.9]
  ccoO (N6H05_25710): cytochrome c oxidase cbb3-type subunit II [K00405]
  ccoP (N6H05_25700): cytochrome c oxidase cbb3-type subunit III [K00406]
  petA (N6H05_10700): ubiquinol-cytochrome c reductase iron-sulfur subunit [K00411; EC 7.1.1.8]
  cydX (N6H05_19110): cytochrome bd-I ubiquinol oxidase subunit X [K00424; EC 7.1.1.7]
  cydB (N6H05_19115): cytochrome bd ubiquinol oxidase subunit II [K00426; EC 7.1.1.7]
  cydB (N6H05_25250): cytochrome bd ubiquinol oxidase subunit II [K00426; EC 7.1.1.7]
  ppa (N6H05_04605): inorganic pyrophosphatase [K01507; EC 3.6.1.1]
  atpA (N6H05_22915): F-type H+/Na+-transporting ATPase subunit alpha [K02111; EC 7.1.2.2, 7.2.2.1]
  atpD (N6H05_22930): F-type H+/Na+-transporting ATPase subunit beta [K02112; EC 7.1.2.2, 7.2.2.1]
  N6H05_22935: ATP synthase F1 subunit epsilon [K02114]
  N6H05_22925: F0F1 ATP synthase subunit gamma [K02115]
  N6H05_07165: cytochrome c oxidase assembly protein [K02258]
  ctaD (N6H05_07150): cytochrome c oxidase subunit I [K02274; EC 7.1.1.9]
  N6H05_27655: c-type cytochrome [K02275; EC 7.1.1.9]
  cyoA (N6H05_12715): cytochrome o ubiquinol oxidase subunit II [K02297; EC 7.1.1.3]
  cyoB (N6H05_12710): cytochrome o ubiquinol oxidase subunit I [K02298; EC 7.1.1.3]
  cyoC (N6H05_12705): cytochrome o ubiquinol oxidase subunit III [K02299]
  cyoD (N6H05_12700): cytochrome o ubiquinol oxidase subunit IV [K02300]

Modules complete in this genome
  Cytochrome c oxidase, cbb3-type (M00156)
  NADH:quinone oxidoreductase, prokaryotes (M00144)
  Succinate dehydrogenase, prokaryotes (M00149)
  Cytochrome bc1 complex respiratory unit (M00151)
  Cytochrome c oxidase, prokaryotes (M00155)
  Cytochrome o ubiquinol oxidase (M00417)
  F-type ATPase, prokaryotes and chloroplasts (M00157)
